One subsystem of 72361.9 (emmamglass/ProbioticsAndWomensHealth), a genome-scale metabolic model of Bacillus vallismortis: 33 reactions and 44 genes.
The model file names no subsystems; reactions are grouped by the subsystem or pathway that their identifiers have in BiGG, VMH, KEGG or MetaCyc, so a group may be only a fragment of its pathway.
Gene identifiers with a prefix, such as bht:DIC78_15070, appear to be sequence matches in KEGG and can belong to other species.

reaction | equation | compartment | EC | gene rule | PMID
Homoserine Dehydrogenase | L-Homoserine + NAD <=> NADH + H+ + L-Aspartate4-semialdehyde | cytosol | 1.1.1.3 | bht:DIC78_15070 | -
Aspartate-Semialdehyde Dehydrogenase | 4-Phospho-L-aspartate + NADPH + H+ <=> L-Aspartate4-semialdehyde + NADP + Phosphate | cytosol | 1.2.1.11 | bst:GYO_2031 or kci:CKCE_0405 | -
Homoserine Dehydrogenase | NADP + L-Homoserine <=> NADPH + H+ + L-Aspartate4-semialdehyde | cytosol | 1.1.1.3 | bht:DIC78_15070 | -
Phosphoglycerate Dehydrogenase | NAD + 3-Phosphoglycerate <=> NADH + H+ + 3-Phosphonooxypyruvate | cytosol | 1.1.1.95 | bsr:I33_2079 or bjs:MY9_2319 | -
3Php Transaminase | phosphoserine + 2-Oxoglutarate <=> 3-Phosphonooxypyruvate + L-Glutamate | cytosol | 2.6.1.52 | bst:GYO_1296 | -
Glycine Transaminase | L-Glutamate + Glyoxalate <=> 2-Oxoglutarate + Glycine | cytosol | 2.6.1.4, 2.6.1.44 | ade:Adeh_2994 | -
Glycine-Cleavage Complex (Lipoylprotein), Mitochondrial | Lipoylprotein + Glycine + H+ <=> S-Aminomethyldihydrolipoylprotein + CO2 | cytosol | 1.4.4.2 | bst:GYO_2716 or bss:BSUW23_12155 | -
S-Aminomethyldihydrolipoylprotein:(6S)-Tetrahydrofolate Aminomethyltransferase (Ammonia-Forming) | Tetrahydrofolate + S-Aminomethyldihydrolipoylprotein <=> NH3 + 5-10-Methylenetetrahydrofolate + Dihydrolipolprotein | cytosol | 2.1.2.10 | dsl:Dacsa_3563 or bss:BSUW23_12165 | -
5,10-Methylenetetrahydrofolate:glycine hydroxymethyltransferase | L-Serine + Tetrahydrofolate <=> H2O + Glycine + 5-10-Methylenetetrahydrofolate | cytosol | 2.1.2.1 | rgl:CS053_14505 or bsu:BSU36900 | -
Acetyl-Coa:Glycine C-Acetyltransferase | Acetyl-CoA + Glycine <=> CoA + L-2-Amino-acetoacetate | cytosol | 2.3.1.29 | bss:BSUW23_08740 | -
L-Threonine:NAD+ oxidoreductase | NAD + L-Threonine <=> L-2-Amino-acetoacetate + NADH + H+ | cytosol | 1.1.1.103 | bss:BSUW23_08735 | -
Serine--Glyoxylate Aminotransferase | Glyoxalate + L-Serine <=> Glycine + Hydroxypyruvate | cytosol | 2.6.1.45 | ade:Adeh_2994 | -
D-Glycerate Dehydrogenase | NADP + Glycerate <=> NADPH + H+ + Hydroxypyruvate | cytosol | 1.1.1.79, 1.1.1.81 | bsut:BSUB_03697 | -
D-Glycerate Dehydrogenase | NAD + Glycerate <=> NADH + H+ + Hydroxypyruvate | cytosol | 1.1.1.26, 1.1.1.29, 1.1.1.81 | bsut:BSUB_03697 | -
Serine--Pyruvate Aminotransferase | Pyruvate + L-Serine <=> L-Alanine + Hydroxypyruvate | cytosol | 2.6.1.51 | ade:Adeh_2994 | -
dihydrolipoylprotein:NAD+ oxidoreductase | Dihydrolipolprotein + NAD <=> NADH + H+ + Lipoylprotein | cytosol | 1.8.1.4 | bsr:I33_2484 or bss:BSUW23_07515 or bst:GYO_1078 | -
Aspartate Kinase | ATP + L-Aspartate <=> ADP + 4-Phospho-L-aspartate | cytosol | 2.7.2.4 | bst:GYO_0595 or bss:BSUW23_13815 or bjs:MY9_1824 | -
Creatine amidinohydrolase | Creatine + H2O => Urea + Sarcosine | cytosol | 3.5.3.3 | mamo:A6B35_32655 or apm:HIMB5_00002710 | -
D-Serine Ammonia-Lyase | D-Serine => NH3 + Pyruvate | cytosol | 4.3.1.18 | vhr:AL538_26640 or bst:GYO_2620 | -
L-O-Phosphoserine phosphohydrolase | H2O + phosphoserine => Phosphate + L-Serine | cytosol | 3.1.3.3 | bsr:I33_1482 | -
L-Serine Ammonia-Lyase | L-Serine => Pyruvate + NH3 | cytosol | 4.2.1.13, 4.3.1.17, 4.3.1.19 | bsy:I653_10335 or bss:BSUW23_08155 or bsu:BSU15860 | -
Cdp-Diacylglycerol:L-Serine 3-Phosphatidyltransferase | CDP-diacylglycerol + L-Serine <=> CMP + ps_BS + H+ | cytosol | 2.7.8.8 | bsr:I33_0266 | -
Tryptophan Synthase | L-Serine + Indoleglycerol phosphate <=> H2O + L-Tryptophan + Glyceraldehyde3-phosphate | cytosol | 4.2.1.20 | bst:GYO_2490 or bst:GYO_2491 | -
N2-acetyl-L-2,4-diaminobutanoate amidohydrolase | (2S)-2-acetamido-4-aminobutanoate + H2O <=> L-2,4-Diaminobutyrate + Acetate | cytosol | 3.5.1.-, 3.5.1.125 | daa:AKL17_0185 | -
L-2,4-diaminobutyrate acetyltransferase | Acetyl-CoA + L-2,4-Diaminobutyrate => N-gamma-Acetyldiaminobutyrate + CoA + H+ | cytosol | 2.3.1.178 | spiz:GJ672_06985 | -
Cystathionine gamma-lyase | H2O + Cystathionine => NH3 + L-Cysteine + 2-Oxobutyrate | cytosol | 4.4.1.1 | bst:GYO_2965 | -
Aminoacetone:Oxygen Oxidoreductase(Deaminating) | Aminoacetone + H2O + O2 => NH3 + H2O2 + 2-Oxopropanal | cytosol | 1.4.3.21, 1.4.3.4 | bst:GYO_2300 | -
R08557 | NAD + Choline <=> Betaine aldehyde + NADH + H+ | cytosol | 1.1.1.1 | bst:GYO_3383 | -
Betaine-Aldehyde Dehydrogenase | H2O + NAD + Betaine aldehyde <=> BET + NADH + 2 H+ | cytosol | 1.2.1.8 | hdi:HDIA_4710 or bst:GYO_3384 | -
P-Cumic Alcohol:Nadp+ Oxidoreductase | H2O + NADP + Betaine aldehyde <=> NADPH + 2 H+ + BET | cytosol | 1.2.1.8 | hdi:HDIA_4710 or bst:GYO_3384 | -
ATP:L-homoserine O-phosphotransferase | ATP + L-Homoserine => ADP + H+ + O-Phospho-L-homoserine | cytosol | 2.7.1.39 | this:HZT40_22850 or bsu:BSU32240 | -
O-Phospho-L-homoserine phospho-lyase (adding water) | O-Phospho-L-homoserine + H2O => Phosphate + L-Threonine | cytosol | 4.2.3.1, 4.2.99.2 | bsut:BSUB_03443 or bli:BL02065 | -
L-serine dehydratase | L-Threonine => 2-Oxobutyrate + NH3 | cytosol | 4.3.1.19 | bsy:I653_10335 | -

Subsystem: Glycine, serine and threonine metabolism